SRR9205633.asm1 (Gibbons-Lab/2021_microbiome_course_data): genome-scale metabolic model of an organism or community that the file does not name
File SRR9205633.asm1.xml.gz in the GitHub repository Gibbons-Lab/2021_microbiome_course_data.
Description: This model was built with CarveMe version 1.5.1

The model has 2378 reactions, 1448 metabolites and 736 genes. Metabolites by compartment: cytosol 975, periplasm 253, extracellular space 220.
The model file names no subsystems; reactions are grouped by the subsystem or pathway that their identifiers have in BiGG, VMH, KEGG or MetaCyc, so a group may be only a fragment of its pathway.

Subsystems (reactions, genes):
- Exchange and demand reactions: 216, 0
- Transport, Inner Membrane: 189, 78
- Transport: 131, 86
- Nucleotide Salvage Pathway: 128, 65
- Cofactor and Prosthetic Group Biosynthesis: 128, 113
- Alternate Carbon Metabolism: 121, 103
- Glycerophospholipid metabolism: 98, 12
- PHAs Metabolism: 95, 4
- Transport, Outer Membrane Porin: 77, 4
- Reactions with no subsystem: 47, 34
- Inorganic Ion Transport and Metabolism: 47, 53
- Cell Envelope Biosynthesis: 44, 32
- Nucleotide Metabolism: 40, 16
- Transport, extracellular: 38, 29
- Murein Recycling: 35, 17
- Amino Acid Metabolism: 33, 23
- Glycolysis / Gluconeogenesis: 29, 45
- Membrane Lipid Metabolism: 28, 15
- Purine and Pyrimidine Biosynthesis: 28, 32
- Oxidative Phosphorylation: 27, 38
- Arginine and proline metabolism: 26, 19
- Methionine Metabolism: 26, 19
- Transport, Outer Membrane: 25, 10
- Valine, leucine, and isoleucine metabolism: 22, 19
- Cofactor and Prosthetic Group Metabolism: 22, 26
- Fatty Acid Metabolism: 21, 11
- Tyrosine, Tryptophan, and Phenylalanine Metabolism: 20, 25
- Pyrimidine metabolism: 20, 8
- Pyruvate metabolism: 19, 27
- Histidine metabolism: 18, 17
- Amino acids and related molecules: 17, 12
- Folate Metabolism: 17, 19
- Transport, solvent extrusion: 17, 8
- Threonine and Lysine Metabolism: 17, 23
- Cysteine Metabolism: 16, 25
- Butanoate metabolism: 16, 17
- Citric Acid Cycle: 16, 21
- Pentose phosphate pathway: 15, 19
- Glycine and Serine Metabolism: 14, 18
- Murein Biosynthesis: 12, 10
- Nitrogen metabolism: 11, 9
- Xenobiotic tolerance: 11, 3
- Lipid Metabolism: 10, 5
- Purine metabolism: 10, 7
- ATP-driven transport: 10, 5
- Valine, leucine and isoleucine degradation: 10, 11
- Alanine and Aspartate Metabolism: 9, 14
- Glutamate metabolism: 9, 13
- Methylglyoxal Metabolism: 8, 13
- Energy Production and Conversion: 8, 7
- Lysine metabolism: 8, 3
- Iron uptake and metabolism: 8, 2
- Polyprenyl Metabolism: 8, 4
- Metabolite Repair: 8, 2
- Nucleotides and nucleic acids: 7, 4
- Fructose and mannose metabolism: 7, 7
- Lysine biosynthesis: 7, 5
- Secondary transporters: 7, 7
- Vitamins and Cofactor Biosynthesis: 7, 6
- Nucleotides: 7, 6
- Glycine, serine and threonine metabolism: 7, 10
- Fatty acid activation: 7, 7
- Mannan Metabolism: 7, 1
- Central Metabolism: 6, 7
- Transport, ABC system: 6, 7
- Carbohydrate Metabolism: 6, 3
- Selenoamino acid metabolism: 6, 6
- Carbohydrates and related molecules: 6, 5
- Folate biosynthesis: 6, 4
- NAD Metabolism: 6, 7
- Lipids: 5, 6
- Fatty Acid Degradation: 5, 8
- Propanoate metabolism: 5, 6
- TCA cycle: 5, 10
- Redox Metabolism: 5, 5
- Aromatic Compound degradation: 5, 1
- Galactose metabolism: 5, 4
- Alginate biosynthesis: 4, 2
- Starch and sucrose metabolism: 4, 6
- Heavy Metal Tolerance: 4, 2
- Glyoxylate and dicarboxylate metabolism: 4, 5
- Glyoxylate Metabolism: 4, 3
- Fatty acid synthesis: 4, 7
- Terpenoid backbone biosynthesis: 4, 3
- Xylan Metabolism: 4, 2
- Anaplerotic Reactions: 4, 4
- Riboflavin metabolism: 3, 4
- Thiamine metabolism: 3, 2
- Phenylalanine, tyrosine and tryptophan biosynthesis: 3, 4
- Nicotinate and nicotinamide metabolism: 3, 2
- Transport of unknown mechanism: 3, 0
- Membrane bioenergetics: 3, 4
- One carbon pool by folate: 3, 4
- Pyrimidine catabolism: 3, 3
- Pantothenate and CoA biosynthesis: 2, 2
- Ubiquinone and other terpenoid-quinone biosynthesis: 2, 2
- Pentose and glucuronate interconversions: 2, 4
- aminophosphonate metabolism: 2, 4
- Phosphonate and phosphinate metabolism: 2, 2
- Coenzymes and prosthetic groups: 2, 2
- Purine metabolism (De novo): 2, 2
- beta-Alanine metabolism: 2, 2
- Sulfur metabolism: 2, 2
- ROS Detoxification: 2, 2
- Oxidoreduction of electron transfer metabolites: 2, 1
- Glucan Metabolism: 2, 2
- Calvin cycle/Pentose phosphate pathway: 2, 1
- Glutathione metabolism: 2, 3
- Nitrite metabolism: 2, 2
- Stickland Reaction: 2, 2
- Channel-type facilitator: 2, 5
- Respiratory chain: 2, 7
- Cell Wall/Membrane/Envelope Metabolism: 2, 2
- Biomass and maintenance functions: 2, 2
- Gluconeogenesis: 2, 1
- Inorganic polyphosphates metabolism: 2, 1
- Vitamin B6 metabolism: 2, 2
- Aminosugar metabolism: 2, 7
- 1 2 Propanediol Catabolism: 1, 0
- Alternate Carbon: 1, 1
- Amino acid metabolism: Valine, Leucine and Isoleucine biosynthesis: 1, 2
- Alternate Carbon, Butanediol Metabolism: 1, 2
- Vitamins & Cofactor Biosynthesis: 1, 1
- Amino acid metabolism: Cysteine and Methionine metabolism: 1, 1
- IMP Biosynthesis: 1, 2
- Glycerolipid metabolism: 1, 5
- Ubiquinone Biosynthesis: 1, 1
- ARG transport: 1, 1
- Alanine, aspartate and glutamate metabolism: 1, 1
- Cell Envelope Biosynthesis, Cellulose Metabolism: 1, 1
- Alternate Carbon and Nitrogen source, Nucleotide Metabolism: 1, 0
- Other Amino Acid Metabolism: 1, 1
- Other function: 1, 1
- Alternate Carbon and Nitrogen source, Amines and Polyamines Metabolism: 1, 1
- Alternate Carbon and Nitrogen source, D Amino acids Metabolism: 1, 0
- Pyrimidine Biosynthesis: 1, 1
- Alternate Carbon, Ascorbate and Aldarate Metabolism: 1, 0
- Methionine Salvage: 1, 0
- Energy Metabolism: 1, 2
- Cholesterol metabolism: 1, 3
- Vitamin B12 and protoheme metabolism: 1, 1
- Putative Transporters: 1, 1
- Photorespiration/Glyoxylate Degredation: 1, 1
- Teichoic acid biosynthesis: 1, 1
- Sulfite metabolism: 1, 0
- Citrate cycle (TCA cycle): 1, 1
- Fatty acid elongation: 1, 5
- Laminarine Metabolism: 1, 2
- Membrane Metabolism: 1, 3
- Photosynthesis: 1, 1
- Cofactor and Prosthetic Group Biosynthesis, Terpenoid backbone biosynthesis: 1, 1
- Inositol phosphate metabolism: 1, 1
- Cofactor biosynthesis: Folate biosynthesis: 1, 2
- Other: 1, 0
- Porphyrin and chlorophyll metabolism: 1, 1
- Aromatic Compounds Degradation, Phenylacetyl CoA Catabolom: 1, 0
- CoA Biosynthesis: 1, 1
- Translation: 1, 2
- Pyridoxine Metabolism: 1, 1
- Raffinose Metabolism: 1, 1
- Alternate Carbon source: 1, 1
- Glycogen and sucrose metabolism: 1, 1
- FUM transport: 1, 1
- Thiamin Biosynthesis: 1, 1
- Tryptophan metabolism: 1, 2

Biomass reaction Biomass reaction: 0.000223 10-Formyltetrahydrofolate + 0.513689 L-Alanine + 0.000223 S-Adenosyl-L-methionine + 0.295792 L-Arginine + 0.241055 L-Asparagine + 0.241055 L-Aspartate + 54.1248 ATP + 0.005205 Calcium + 0.005205 Chloride + 0.000576 Coenzyme A + 0.0001 Co2+ + 0.133508 CTP + 0.000709 Copper + 0.09158 L-Cysteine + 0.026166 DATP + 0.027017 DCTP + 0.027017 DGTP + 0.026166 DTTP + 0.000223 Flavin adenine dinucleotide oxidized + 0.006715 Fe2+ + 0.007808 Iron (Fe3+) + 0.26316 L-Glutamine + 0.26316 L-Glutamate + 0.612638 Glycine + 0.215096 GTP + 48.6015 H2O + 0.094738 L-Histidine + 0.290529 L-Isoleucine + 0.195193 Potassium + 0.450531 L-Leucine + 0.343161 L-Lysine + 0.153686 L-Methionine + 0.008675 Magnesium + 0.000223 5,10-Methylenetetrahydrofolate + 0.000691 Manganese + 0.0001 Menaquinol 8 + 0.001831 Nicotinamide adenine dinucleotide + 0.000447 Nicotinamide adenine dinucleotide phosphate + 0.185265 L-Phenylalanine + 0.221055 L-Proline + 0.000223 Pyridoxal 5'-phosphate + 0.000223 Riboflavin C17H20N4O6 + 0.215792 L-Serine + 0.004338 Sulfate + 0.000223 5,6,7,8-Tetrahydrofolate + 0.000223 Thiamine diphosphate + 0.253687 L-Threonine + 0.056843 L-Tryptophan + 0.137896 L-Tyrosine + 0.1 Undecaprenyl-diphospho-N-acetylmuramoyl-(N-acetylglucosamine)-L-ala-D-glu-meso-2,6-diaminopimeloyl-D-ala-D-ala + 0.144104 UTP + 0.423162 L-Valine + 0.000341 Zinc => 53.95 ADP + 53.95 H+ + 53.9457 Phosphate + 0.773903 Diphosphate